One subsystem of AGORA2 Clostridium bolteae 90A9, a genome-scale metabolic model of Clostridium bolteae 90A9, version 2.01: 19 reactions and 43 genes.

reaction | equation | compartment | EC | gene rule | PMID
O3-acetyl-L-serine:pyrazole 1-(2-amino-2-carboxyethyl)transferase | O-Acetyl-L-serine + Pyrazole <=> Acetate + beta-Pyrazol-1-ylalanine + proton | cytosol | - | kdsA | -
aspartate kinase, irreversible | L-aspartate + ATP => 4-Phospho-L-aspartate + ADP | cytosol | - | (HMPREF1085_RS04210 or HMPREF1085_RS24175) or (argB or argB) | -
aspartate-semialdehyde dehydrogenase | L-Aspartate 4-semialdehyde + Nicotinamide adenine dinucleotide phosphate + hydrogenphosphate <=> 4-Phospho-L-aspartate + proton + Nicotinamide adenine dinucleotide phosphate - reduced | cytosol | 1.2.1.11 | (asd or asd) or (asd or asd) | -
choline dehydrogenase | Choline + Nicotinamide adenine dinucleotide => betaine aldehyde + proton + Nicotinamide adenine dinucleotide - reduced | cytosol | 1.1.1.-, 1.1.1.1 | HMPREF1085_RS18845 or HMPREF1085_RS01255 or adhE or HMPREF1085_RS01650 or HMPREF1085_RS27285 or HMPREF1085_RS26640 | -
Creatine amidinohydrolase | creatine + Water <=> Sarcosine + Urea | cytosol | - | speB | -
Glycine Hydroxymethyltransferase, Reversible | L-serine + 5,6,7,8-Tetrahydrofolate <=> Glycine + Water + 5,10-Methylenetetrahydrofolate | cytosol | 2.1.2.1 | glyA or glyA or glyA or glyA | -
glycine-cleavage complex | Glycine + proton + Lipoylprotein => S-Aminomethyldihydrolipoylprotein + Carbon dioxide | cytosol | 1.4.4.2 | (gcvPB or gcvPB or gcvPB) or (gcvPA or gcvPA or gcvPA) | -
glycine cleavage complex | S-Aminomethyldihydrolipoylprotein + 5,6,7,8-Tetrahydrofolate => Dihydrolipolprotein + 5,10-Methylenetetrahydrofolate + Ammonium | cytosol | 2.1.2.10 | ((gcvT or gcvT) and (gcvH or gcvH)) or (purN or purN) | -
glycine-cleavage complex | Dihydrolipolprotein + Nicotinamide adenine dinucleotide => proton + Lipoylprotein + Nicotinamide adenine dinucleotide - reduced | cytosol | 1.8.1.4 | (lpdA or lpdA or lpdA or lpdA) or (unknown gene and (gcvH or gcvH)) or ((gcvPA or gcvPA or gcvPA) and (gcvH or gcvH) and (gcvPB or gcvPB or gcvPB)) | -
Threonine Aldolase | L-threonine <=> Acetaldehyde + Glycine | cytosol | 4.1.2.5 | HMPREF1085_RS08620 or HMPREF1085_RS22990 or HMPREF1085_RS14390 | -
glycerate dehydrogenase | proton + 3-hydroxypyruvate + Nicotinamide adenine dinucleotide - reduced <=> D-glycerate + Nicotinamide adenine dinucleotide | cytosol | 1.1.1.29 | HMPREF1085_RS26610 or HMPREF1085_RS26610 or (HMPREF1085_RS09050 or HMPREF1085_RS21320 or HMPREF1085_RS25415 or HMPREF1085_RS03175 or HMPREF1085_RS03245 or HMPREF1085_RS18855) or HMPREF1085_RS26610 | -
Glycerate dehydrogenase (NADP) | proton + 3-hydroxypyruvate + Nicotinamide adenine dinucleotide phosphate - reduced <=> D-glycerate + Nicotinamide adenine dinucleotide phosphate | cytosol | 1.1.1.79, 1.1.1.81 | HMPREF1085_RS26610 or HMPREF1085_RS26610 | -
homoserine dehydrogenase (NADH) | L-homoserine + Nicotinamide adenine dinucleotide <=> L-Aspartate 4-semialdehyde + proton + Nicotinamide adenine dinucleotide - reduced | cytosol | 1.1.1.3 | (HMPREF1085_RS16210 or HMPREF1085_RS15285 or HMPREF1085_RS16210) or (HMPREF1085_RS16210 or HMPREF1085_RS15285 or HMPREF1085_RS16210) | -
homoserine dehydrogenase (NADPH) | L-homoserine + Nicotinamide adenine dinucleotide phosphate <=> L-Aspartate 4-semialdehyde + proton + Nicotinamide adenine dinucleotide phosphate - reduced | cytosol | 1.1.1.3 | (HMPREF1085_RS16210 or HMPREF1085_RS16210 or HMPREF1085_RS15285) or (HMPREF1085_RS16210 or HMPREF1085_RS15285 or HMPREF1085_RS16210) | -
3-Phospho-D-glycerateNAD+ 2-oxidoreductase | 3-Phospho-D-glycerate + Nicotinamide adenine dinucleotide <=> 3-phosphonatooxypyruvate(3-) + proton + Nicotinamide adenine dinucleotide - reduced | cytosol | 1.1.1.95 | HMPREF1085_RS18855 or HMPREF1085_RS09485 or HMPREF1085_RS21320 or HMPREF1085_RS25415 or HMPREF1085_RS20415 or HMPREF1085_RS19020 or HMPREF1085_RS03015 or HMPREF1085_RS24760 or HMPREF1085_RS03245 or HMPREF1085_RS03175 or HMPREF1085_RS04570 or HMPREF1085_RS00945 or HMPREF1085_RS18950 or HMPREF1085_RS24760 or HMPREF1085_RS09050 or HMPREF1085_RS09485 | -
Phosphoserine Transaminase | 3-phosphonatooxypyruvate(3-) + L-glutamate => 2-Oxoglutarate + O-Phospho-L-serine | cytosol | 2.6.1.52 | serC | -
d_Serine deaminase | D-serine => Ammonium + Pyruvate | cytosol | 4.3.1.18 | HMPREF1085_RS09740 or HMPREF1085_RS09740 | -
Threonine Synthase | Water + O-phosphonato-L-homoserine(2-) => hydrogenphosphate + L-threonine | cytosol | 4.2.3.1 | thrC or thrC | -
L-Threonine Deaminase | L-threonine => 2-Oxobutanoate + Ammonium | cytosol | 4.3.1.19 | ilvA | -

Genes: kdsA, asd, HMPREF1085_RS04210, HMPREF1085_RS24175, argB, HMPREF1085_RS18845, HMPREF1085_RS01255, adhE, HMPREF1085_RS01650, HMPREF1085_RS27285, HMPREF1085_RS26640, speB, gcvPB, gcvPA, gcvT, gcvH, purN, lpdA, glyA, HMPREF1085_RS26610, HMPREF1085_RS09050, HMPREF1085_RS21320, HMPREF1085_RS25415, HMPREF1085_RS03175, HMPREF1085_RS03245, HMPREF1085_RS18855, HMPREF1085_RS16210, HMPREF1085_RS15285, HMPREF1085_RS09485, HMPREF1085_RS20415, HMPREF1085_RS19020, HMPREF1085_RS03015, HMPREF1085_RS24760, HMPREF1085_RS04570, HMPREF1085_RS00945, HMPREF1085_RS18950, serC, HMPREF1085_RS09740, HMPREF1085_RS08620, HMPREF1085_RS22990, HMPREF1085_RS14390, ilvA, thrC

Subsystem: Glycine, serine, alanine, and threonine metabolism